One subsystem of 480.269 (emmamglass/ProbioticsAndWomensHealth), a genome-scale metabolic model of Moraxella catarrhalis: 20 reactions and 29 genes.
The model file names no subsystems; reactions are grouped by the subsystem or pathway that their identifiers have in BiGG, VMH, KEGG or MetaCyc, so a group may be only a fragment of its pathway.
Gene identifiers with a prefix, such as mcs:DR90_986, appear to be sequence matches in KEGG and can belong to other species.

- Dihydrolipoamide + Acetyl-CoA ⇌ S-Acetyldihydrolipoamide + CoA in the cytosol. DIHYDLIPACETRANS-RXN (EC 2.3.1.12), encoded by mcs:DR90_986.
- Lipoamide + 2-Hydroxyethyl-ThPP ⇌ TPP + S-Acetyldihydrolipoamide in the cytosol. 2-(alpha-Hydroxyethyl)thiamine diphosphate:lipoamide (EC 1.2.4.1), encoded by mct:MCR_0892.
- Pyruvate + TPP + H+ → CO2 + 2-Hydroxyethyl-ThPP in the cytosol. pyruvate dehydrogenase E1 component alpha subunit (EC 1.2.4.1, 2.2.1.6, 4.1.1.1), encoded by mct:MCR_1548 or rub:GBA63_11955 or mct:MCR_0892 or mct:MCR_1547.
- 3-Phosphoglycerate ⇌ 2-Phospho-D-glycerate in the cytosol. 2-Phospho-D-glycerate 2,3-phosphomutase (EC 5.4.2.1, 5.4.2.11, 5.4.2.12), encoded by lai:LAC30SC_05750 or mcat:MC25239_01048 or mcs:DR90_1054.
- 2-Phospho-D-glycerate ⇌ H2O + Phosphoenolpyruvate in the cytosol. 14-3-2-protein (EC 4.2.1.11), encoded by mct:MCR_1317.
- Oxaloacetate + GTP ⇌ CO2 + GDP + Phosphoenolpyruvate in the cytosol. Gtp:Oxaloacetate Carboxy-Lyase (Adding Gtp;Phosphoenolpyruvate-Forming) (EC 4.1.1.32), encoded by mcs:DR90_894 or tbz:BK011_03200.
- Glucose-1-phosphate ⇌ D-glucose-6-phosphate in the cytosol. Phosphoglucomutase (EC 5.4.2.2, 5.4.2.5), encoded by stur:STURON_00823.
- D-glucose-6-phosphate ⇌ beta-D-Glucose 6-phosphate in the cytosol. Glucose-6-Phosphate Isomerase (EC 5.1.3.15, 5.3.1.9), encoded by psuw:WQ53_08320 or mcs:DR90_161 or sacz:AOT14_00440.
- beta-D-Glucose 6-phosphate ⇌ D-fructose-6-phosphate in the cytosol. Glucose-6-Phosphate Isomerase (EC 5.3.1.9), encoded by mcs:DR90_161.
- Oxaloacetate + ITP → IDP + CO2 + Phosphoenolpyruvate in the cytosol. Itp:Oxaloacetate Carboxy-Lyase (Adding Itp; Phosphoenolpyruvate-Forming) (EC 4.1.1.32), encoded by mcs:DR90_894 or tbz:BK011_03200.
- Dihydrolipoamide-E + NAD ⇌ Enzyme N6-(lipoyl)lysine + NADH + H+ in the cytosol. Enzyme N6-(Dihydrolipoyl)Lysine:Nad+ Oxidoreductase; Dihydrolipoyl Dehydrogenase (EC 1.8.1.4), encoded by mct:MCR_0073 or lte:JMUB4039_0651.
- ATP + 3-Phosphoglycerate ⇌ ADP + 1,3-Bisphospho-D-glycerate in the cytosol. 3-PGK (EC 2.7.2.3), encoded by mct:MCR_1030.
- Glyceraldehyde3-phosphate + NAD + Phosphate ⇌ 1,3-Bisphospho-D-glycerate + NADH + H+ in the cytosol. 3-phosphoglyceraldehyde dehydrogenase (EC 1.2.1.12, 1.2.1.59), encoded by mct:MCR_0663 or mct:MCR_1222.
- 6-O-phosphonato-alpha-D-glucopyranose ⇌ 6-O-phosphonato-beta-D-fructofuranose in the cytosol. RXN-6182 (EC 5.3.1.9), encoded by mcs:DR90_161.
- H2O + 1,6-di-O-phosphonato-beta-D-fructofuranose ⇌ Phosphate + 6-O-phosphonato-beta-D-fructofuranose in the cytosol. D-fructose 1,6-diphosphatase (EC 3.1.3.11), encoded by mcat:MC25239_00420.
- 1,6-di-O-phosphonato-beta-D-fructofuranose ⇌ Glycerone-phosphate + Glyceraldehyde3-phosphate in the cytosol. 1,6-Diphosphofructose aldolase (EC 4.1.2.13), encoded by mct:MCR_1028.
- Glyceraldehyde3-phosphate ⇌ Glycerone-phosphate in the cytosol. Triosephosphate Isomerase (EC 5.3.1.1), encoded by mcs:DR90_191.
- Ethanol + NAD ⇌ NADH + H+ + Acetaldehyde in the cytosol. ALCOHOL-DEHYDROG-RXN (EC 1.1.1.1, 1.1.1.71), encoded by mct:MCR_0444 or btei:WS51_08530 or ptb:DER53_04130.
- H2O + NADP + Acetaldehyde ⇌ NADPH + Acetate + 2 H+ in the cytosol. Aldehyde Dehydrogenase, Putative / Antiquitin, Putative (EC 1.2.1.3, 1.2.1.4, 1.2.1.5), encoded by mcun:NCTC10297_01104 or mct:MCR_0557.
- H2O + NAD + Acetaldehyde ⇌ NADH + Acetate + 2 H+ in the cytosol. Aldehyde Dehydrogenase, Putative (Aldh) (EC 1.2.1.3, 1.2.1.5), encoded by sld:T261_0279.

Genes: mct:MCR_0663, mct:MCR_1222, mct:MCR_1548, rub:GBA63_11955, mct:MCR_0892, mct:MCR_1547, mcs:DR90_986, mcs:DR90_191, mcun:NCTC10297_01104, mct:MCR_0557, lai:LAC30SC_05750, mcat:MC25239_01048, mcs:DR90_1054, stur:STURON_00823, mcs:DR90_894, tbz:BK011_03200, mct:MCR_0073, lte:JMUB4039_0651, psuw:WQ53_08320, mcs:DR90_161, sacz:AOT14_00440, mct:MCR_1030, mct:MCR_1028, mct:MCR_0444, btei:WS51_08530, ptb:DER53_04130, mct:MCR_1317, mcat:MC25239_00420, sld:T261_0279

Subsystem: Glycolysis / Gluconeogenesis